A KEGG organism pathway
Organism: Leclercia sp. LSNIH1 (Prokaryotes > Bacteria > Enterobacteria > Leclercia)
Projected from a reference pathway through KEGG orthologs, so not all of it need apply to this organism.

## Reactions
* Digalactosylceramide => Galactosylceramide. Digalactosylceramide + H2O <=> Galactosylceramide + D-Galactose (R04019, EC 3.2.1.22). Catalysed by alpha-galactosidase: C2U54_04325.
* Lactosylceramide => Glucosylceramide. Lactosylceramide + H2O <=> Glucosylceramide + D-Galactose (R03355, EC 3.2.1.23). Catalysed by beta-galactosidase: lacZ (C2U54_10100), lacZ (C2U54_24535).
* Gangliotriaosylceramide-II3 sulfate => Lactosylceramide sulfate. Gangliotriaosylceramide-II3 sulfate + H2O <=> Lactosylceramide sulfate + N-Acetyl-D-galactosamine (R12963, EC 3.2.1.52). Catalysed by hexosaminidase: C2U54_07305.
* Globoside => alpha-D-Galactosyl-(1->4)-beta-D-galactosyl-(1->4)-beta-D-glucosyl-(1<->1)-ceramide. alpha-D-Galactosyl-(1->4)-beta-D-galactosyl-(1->4)-beta-D-glucosyl-(1<->1)-ceramide + N-Acetyl-D-galactosamine <=> Globoside + H2O (R04184, EC 3.2.1.52). Catalysed by hexosaminidase: C2U54_07305.
* alpha-D-Galactosyl-(1->4)-beta-D-galactosyl-(1->4)-beta-D-glucosyl-(1<->1)-ceramide => Lactosylceramide. alpha-D-Galactosyl-(1->4)-beta-D-galactosyl-(1->4)-beta-D-glucosyl-(1<->1)-ceramide + H2O <=> D-Galactose + Lactosylceramide (R03618, EC 3.2.1.22). Catalysed by alpha-galactosidase: C2U54_04325.
* N-Acetyl-D-galactosaminyl-(N-acetylneuraminyl)-D-galactosyl-D-glucosylceramide => GM3. N-Acetyl-D-galactosaminyl-(N-acetylneuraminyl)-D-galactosyl-D-glucosylceramide + H2O <=> GM3 + N-Acetyl-D-galactosamine (R04586, EC 3.2.1.52). Catalysed by hexosaminidase: C2U54_07305.
* GA2 => Lactosylceramide. GA2 + H2O <=> Lactosylceramide + N-Acetyl-D-galactosamine (R03492, EC 3.2.1.52). Catalysed by hexosaminidase: C2U54_07305.

This pathway is Sphingolipid metabolism - Leclercia sp. LSNIH1.
KEGG pathway lei00600
Class: Metabolism > Lipid metabolism
